One subsystem of Lactobacillus crispatus strain UMNLC13 (Tjmoutinho/Lactobacillus), a genome-scale metabolic model of Lactobacillus crispatus: 7 reactions and 8 genes.
The model file names no subsystems; reactions are grouped by the subsystem or pathway that their identifiers have in BiGG, VMH, KEGG or MetaCyc, so a group may be only a fragment of its pathway.

1. D-xylose aldose-ketose-isomerase, EC 5.3.1.5
   Xylose ⇌ D-Lyxulose  (cytosol)
   Genes: 47770__SBML_DOTMSBML_DOT__peg_._358

2. UTP:alpha-D-glucose-1-phosphate uridylyltransferase, EC 2.7.7.9
   UTP + Glucose-1-phosphate ⇌ PPi + UDP-glucose  (cytosol)
   Genes: 47770__SBML_DOTMSBML_DOT__peg_._1424

3. rxn05122, EC 3.2.1.67
   H2O + Digalacturonate ⇌ 2 D-Galacturonate  (cytosol)
   Genes: 47770__SBML_DOTMSBML_DOT__peg_._1220

4. L-ribulose-5-phosphate 3-epimerase, EC 5.-.-.-, 5.1.3.1, 5.1.3.22
   L-ribulose-5-phosphate ⇌ L-Xylulose 5-phosphate  (cytosol)
   Genes: 47770__SBML_DOTMSBML_DOT__peg_._1750

5. L-Arabitol:NADP+ 1-oxidoreductase, EC 1.1.1.21
   NADP + L-Lyxitol ⇌ NADPH + H+ + L-Arabinose  (cytosol)
   Genes: 47770__SBML_DOTMSBML_DOT__peg_._1061 or 47770__SBML_DOTMSBML_DOT__peg_._229

6. L-Arabinose aldose-ketose-isomerase, EC 5.3.1.4
   L-Arabinose ⇌ L-Ribulose  (cytosol)
   Genes: 47770__SBML_DOTMSBML_DOT__peg_._352

7. L-xylulose 1-phosphate glycolaldehyde-lyase (glycerone-phosphate-forming), EC 4.1.2.19
   L-Xylulose 1-phosphate ⇌ Glycerone-phosphate + Glycolaldehyde  (cytosol)
   Genes: 47770__SBML_DOTMSBML_DOT__peg_._1399

Genes: 47770__SBML_DOTMSBML_DOT__peg_._352, 47770__SBML_DOTMSBML_DOT__peg_._358, 47770__SBML_DOTMSBML_DOT__peg_._1424, 47770__SBML_DOTMSBML_DOT__peg_._1220, 47770__SBML_DOTMSBML_DOT__peg_._1750, 47770__SBML_DOTMSBML_DOT__peg_._1061, 47770__SBML_DOTMSBML_DOT__peg_._229, 47770__SBML_DOTMSBML_DOT__peg_._1399

Subsystem: Pentose and glucuronate interconversions